Transport reactions in Homo sapiens (part 22 of 23)
Subsystem of Generic genome-scale metabolic model of Homo sapiens (QuantitativeBiology/ai-hackathon-humangem), a genome-scale metabolic model of Homo sapiens. It holds 4018 reactions and 538 genes.

reaction | equation | compartment | EC | gene rule | PMID
MAR08929: transport of D-proline (cytosol to extracellular) | D-proline [extracellular] + H+ [extracellular] => D-proline [cytosol] + H+ [cytosol] | several | - | SLC36A1 | -
MAR08988: D-Proline Transport, Extracellular | D-proline [cytosol] <=> D-proline [extracellular] | several | - | - | -
MAR09177: transport of etiocholanolone (cytosol to endoplasmic reticulum) | etiocholanolone [cytosol] <=> etiocholanolone [endoplasmic reticulum] | several | - | - | -
MAR11853: Transport of 3Alpha-Hydroxy-5Beta-Androstan-17-One, Endoplasmatic Reticulum | ATP [cytosol] + etiocholanolone [endoplasmic reticulum] + H2O [cytosol] => ADP [cytosol] + etiocholanolone [cytosol] + H+ [cytosol] + Pi [cytosol] | several | - | - | 15290871
MAR09178: transport of etiocholanolone (cytosol to extracellular) | etiocholanolone [cytosol] <=> etiocholanolone [extracellular] | several | - | - | -
MAR11759: Transport of 3Alpha-Hydroxy-5Beta-Androstan-17-One, Extracellular | ATP [cytosol] + etiocholanolone [cytosol] + H2O [cytosol] => ADP [cytosol] + etiocholanolone [extracellular] + H+ [cytosol] + Pi [cytosol] | several | - | ABCB1 | 15290871
MAR09179: transport of D-ornithine (cytosol to peroxisome) | D-ornithine [cytosol] <=> D-ornithine [peroxisome] | several | - | PXMP2 | 19352492
MAR11843: Transport of Ornithine, Peroxisomal | D-ornithine [peroxisome] + H+ [cytosol] <=> D-ornithine [cytosol] + H+ [peroxisome] | several | - | - | 12807890
MAR09180: transport of D-ornithine (cytosol to extracellular) | D-ornithine [cytosol] <=> D-ornithine [extracellular] | several | - | - | -
MAR11844: Transport of Ornithine, Extracellular Space | D-ornithine [cytosol] + H+ [extracellular] <=> D-ornithine [extracellular] + H+ [cytosol] | several | - | - | 12807890
MAR09195: transport of creatinine (cytosol to extracellular) | creatinine [cytosol] <=> creatinine [extracellular] | several | - | SLC22A2 | -
MAR09619: transport of creatinine (cytosol to extracellular) | creatinine [extracellular] + H+ [extracellular] => creatinine [cytosol] + H+ [cytosol] | several | - | SLC47A1 or SLC47A2 | -
MAR09581: transport of guanidine (cytosol to extracellular) | guanidine [cytosol] <=> guanidine [extracellular] | several | - | SLC22A3 or SLC22A1 | -
MAR09582: transport of guanidine (cytosol to extracellular) | guanidine [extracellular] + H+ [extracellular] => guanidine [cytosol] + H+ [cytosol] | several | - | SLC47A1 or SLC47A2 | -
MAR09583: transport of metformin (cytosol to extracellular) | metformin [cytosol] <=> metformin [extracellular] | several | - | SLC22A2 or SLC22A1 | -
MAR09584: transport of metformin (cytosol to extracellular) | H+ [extracellular] + metformin [extracellular] => H+ [cytosol] + metformin [cytosol] | several | - | SLC47A1 or SLC47A2 | -
MAR09903: Vitamin Transport by ABCa4 | ATP [cytosol] + H2O [cytosol] + retinal [extracellular] => ADP [cytosol] + H+ [cytosol] + Pi [cytosol] + retinal [cytosol] | several | - | ABCA4 | -
MAR10483: Transport of Retinal | retinal [cytosol] <=> retinal [extracellular] | several | - | - | 24870542
MAR09914: Transport of 6Z,9Z-Octadecadienoylcarnitine | (6Z,9Z)-octadecadienoylcarnitine [cytosol] + Na+ [cytosol] => (6Z,9Z)-octadecadienoylcarnitine [extracellular] + Na+ [extracellular] | several | - | SLC22A5 | -
MAR11272: Transport of 6Z,9Z-Octadecadienoylcarnitine | (6Z,9Z)-octadecadienoylcarnitine [extracellular] <=> (6Z,9Z)-octadecadienoylcarnitine [cytosol] | several | - | - | -
MAR09915: Transport of L-Oleoylcarnitine | Na+ [cytosol] + octadecenoylcarnitine(5) [cytosol] => Na+ [extracellular] + octadecenoylcarnitine(5) [extracellular] | several | - | SLC22A5 | -
MAR11274: Transport of L-Oleoylcarnitine | octadecenoylcarnitine(5) [extracellular] <=> octadecenoylcarnitine(5) [cytosol] | several | - | - | -
MAR09916: Transport of O-Octadecanoyl-R-Carnitine | Na+ [cytosol] + stearoylcarnitine [cytosol] => Na+ [extracellular] + stearoylcarnitine [extracellular] | several | - | SLC22A5 | -
MAR11277: Transport of O-Octadecanoyl-R-Carnitine | stearoylcarnitine [extracellular] <=> stearoylcarnitine [cytosol] | several | - | - | -
MAR09918: Transport of Palmitoleoyl-Carnitine | Na+ [cytosol] + palmitoleoyl-carnitine [cytosol] => Na+ [extracellular] + palmitoleoyl-carnitine [extracellular] | several | - | SLC22A5 | -
MAR11270: Transport of Palmitoleoyl-Carnitine | palmitoleoyl-carnitine [extracellular] <=> palmitoleoyl-carnitine [cytosol] | several | - | - | -
MAR09961: Transport of Tetradecanoyl Carnitine, Sodium Symport | Na+ [cytosol] + tetradecenoylcarnitine(5) [cytosol] <=> Na+ [extracellular] + tetradecenoylcarnitine(5) [extracellular] | several | 3.1.1.4 | - | -
MAR11280: Transport of Tetradecanoyl Carnitine | tetradecenoylcarnitine(5) [extracellular] <=> tetradecenoylcarnitine(5) [cytosol] | several | - | - | 19720082
MAR09962: Transport of 12-Hydroperoxyeicosa-5, 8, 10, 14-Tetraenoate, by FATP | 12(S)-HPETE [cytosol] + ATP [cytosol] + H2O [cytosol] => 12(S)-HPETE [extracellular] + ADP [cytosol] + H+ [cytosol] + Pi [cytosol] | several | 3.1.1.4 | - | 9831619, 5555776, 23104810
MAR11569: Transport of 12-Hydroperoxyeicosa-5, 8, 10, 14-Tetraenoate, by Diffusion | 12(S)-HPETE [extracellular] => 12(S)-HPETE [cytosol] | several | - | - | 17494091, 17164132, 8593700
MAR09963: Transport of 15(S)-HPETE, Active Transport | 15(S)-HPETE [cytosol] + ATP [cytosol] + H2O [cytosol] => 15(S)-HPETE [extracellular] + ADP [cytosol] + H+ [cytosol] + Pi [cytosol] | several | 3.1.1.4 | - | 23104810
MAR11570: Transport of 15(S)-HPETE, Diffusion | 15(S)-HPETE [extracellular] => 15(S)-HPETE [cytosol] | several | - | - | 17494091, 17164132, 8593700
MAR09985: Transport of 5-Amino-4-Oxopentanoate, Proton Symport | 5-aminolevulinate [cytosol] + 2 H+ [cytosol] <=> 5-aminolevulinate [extracellular] + 2 H+ [extracellular] | several | 3.1.1.4 | SLC15A1 | 19789362
MAR11307: 5-Aminolevulinate Transport in via Proton Symport | 5-aminolevulinate [extracellular] + H+ [extracellular] => 5-aminolevulinate [cytosol] + H+ [cytosol] | several | - | SLC15A1 or SLC36A1 | 19789362
MAR10082: transport of omega-muricholic acid (cytosol to extracellular) | ATP [cytosol] + H2O [cytosol] + omega-muricholic acid [cytosol] => ADP [cytosol] + H+ [cytosol] + Pi [cytosol] + omega-muricholic acid [extracellular] | several | - | ABCB11 or ABCC3 | 17404808, 19498215
MAR10118: transport of omega-muricholic acid (cytosol to extracellular) | 2 Na+ [extracellular] + omega-muricholic acid [extracellular] => 2 Na+ [cytosol] + omega-muricholic acid [cytosol] | several | - | SLC10A1 | 17404808, 19498215
MAR10110: transport of dehydrocholic acid (cytosol to extracellular) | ATP [cytosol] + H2O [cytosol] + dehydrocholic acid [cytosol] => ADP [cytosol] + H+ [cytosol] + Pi [cytosol] + dehydrocholic acid [extracellular] | several | - | ABCB11 or ABCC3 | 17404808, 19498215
MAR10120: transport of dehydrocholic acid (cytosol to extracellular) | 2 Na+ [extracellular] + dehydrocholic acid [extracellular] => 2 Na+ [cytosol] + dehydrocholic acid [cytosol] | several | - | SLC10A1 | 17404808, 19498215
MAR10125: transport of tauro-hyodeoxycholic acid (cytosol to extracellular) | ATP [cytosol] + H2O [cytosol] + tauro-hyodeoxycholic acid [cytosol] => ADP [cytosol] + H+ [cytosol] + Pi [cytosol] + tauro-hyodeoxycholic acid [extracellular] | several | - | ABCB11 or ABCC3 | 17404808, 19498215
MAR10127: transport of tauro-hyodeoxycholic acid (cytosol to extracellular) | 2 Na+ [extracellular] + tauro-hyodeoxycholic acid [extracellular] => 2 Na+ [cytosol] + tauro-hyodeoxycholic acid [cytosol] | several | - | SLC10A1 | 17404808, 19498215
MAR10146: Transport of 11, 12-EET, FATP | 11,12-EET [cytosol] + ATP [cytosol] + H2O [cytosol] => 11,12-EET [extracellular] + ADP [cytosol] + H+ [cytosol] + Pi [cytosol] | several | - | - | 23104810
MAR11574: Transport of 11, 12-EET, Diffusion | 11,12-EET [extracellular] => 11,12-EET [cytosol] | several | - | - | 17494091, 17164132, 8593700
MAR10147: Transport of 14, 15-EET, Active Transport | 14,15-EET [cytosol] + ATP [cytosol] + H2O [cytosol] => 14,15-EET [extracellular] + ADP [cytosol] + H+ [cytosol] + Pi [cytosol] | several | - | - | 9831619, 5555776, 23104810
MAR11575: Transport of 14, 15-EET, Diffusion | 14,15-EET [extracellular] => 14,15-EET [cytosol] | several | - | - | 17494091, 17164132, 8593700
MAR10154: Transport of 12S-HHT, FATP | 12(S)-HHT [cytosol] + ATP [cytosol] + H2O [cytosol] => 12(S)-HHT [extracellular] + ADP [cytosol] + H+ [cytosol] + Pi [cytosol] | several | - | - | 24653705, 9831619, 5555776, 23104810
MAR11576: Transport of 12S-HHT by Diffusion | 12(S)-HHT [extracellular] => 12(S)-HHT [cytosol] | several | - | - | 17494091, 17164132, 8593700
MAR10165: Transport of 15-Hydroxy- (8Z, 11Z, 13E)-Eicosatrienoate, Active Transport | 15(S)-HETrE [cytosol] + ATP [cytosol] + H2O [cytosol] => 15(S)-HETrE [extracellular] + ADP [cytosol] + H+ [cytosol] + Pi [cytosol] | several | - | - | 24653705, 9831619, 5555776, 23104810
MAR11578: Transport of 15-Hydroxy- (8Z, 11Z, 13E)-Eicosatrienoate, Active | 15(S)-HETrE [extracellular] + ATP [cytosol] + H2O [cytosol] => 15(S)-HETrE [cytosol] + ADP [cytosol] + H+ [cytosol] + Pi [cytosol] | several | - | SLC27A5 or SLC27A6 or SLC27A1 or SLC27A2 or SLC27A3 or SLC27A4 | 16868315, 17901542, 16357361, 17495600
MAR10171: Transport of 15(S)-HEPE, Active Transport | 15(S)-HEPE [cytosol] + ATP [cytosol] + H2O [cytosol] => 15(S)-HEPE [extracellular] + ADP [cytosol] + H+ [cytosol] + Pi [cytosol] | several | - | - | 24653705, 9831619, 5555776, 23104810
MAR11579: Transport of 15(S)-HEPE, Diffusion | 15(S)-HEPE [extracellular] => 15(S)-HEPE [cytosol] | several | - | - | 17494091, 17164132, 8593700
MAR10173: Transport of 14, 15-DIHETE, Active Transport | 14,15-DiHETE [cytosol] + ATP [cytosol] + H2O [cytosol] => 14,15-DiHETE [extracellular] + ADP [cytosol] + H+ [cytosol] + Pi [cytosol] | several | - | - | 24653705, 9831619, 5555776, 23104810
MAR11580: Transport of 14, 15-DIHETE, Diffusion | 14,15-DiHETE [extracellular] => 14,15-DiHETE [cytosol] | several | - | - | 17494091, 17164132, 8593700
MAR10407: Transport of Thromboxane B2 | ATP [cytosol] + H2O [cytosol] + thromboxane B2 [cytosol] => ADP [cytosol] + H+ [cytosol] + Pi [cytosol] + thromboxane B2 [extracellular] | several | - | - | 15070098
MAR10479: Transport of L-Normetanephrine | normetanephrine [extracellular] <=> normetanephrine [cytosol] | several | - | - | 24870542
MAR11314: L-Normetanephrine Seceretion via Secretory Vesicle (ATP Driven) | 2 ATP [cytosol] + 2 H2O [cytosol] + 3 normetanephrine [cytosol] => 2 ADP [cytosol] + 2 H+ [cytosol] + 3 normetanephrine [extracellular] + 2 Pi [cytosol] | several | - | - | 21749716
MAR11308: N-Acetylneuraminate Proton Symport | H+ [extracellular] + N-acetylneuraminate [extracellular] => H+ [cytosol] + N-acetylneuraminate [cytosol] | several | 3.1.4.12 | - | 21749716
MAR11323: N-Acetylneuraminate Export | N-acetylneuraminate [cytosol] => N-acetylneuraminate [extracellular] | several | - | - | 25901891
MAR11587: ABC-type xenobiotic transporter | ATP [cytosol] + H2O [cytosol] + 1-Docosahexenoylglycerophosphocholine (Delta 4, 7, 10, 13, 16, 19), Sn1-Lpc (22:6) [cytosol] => ADP [cytosol] + H+ [cytosol] + Pi [cytosol] + 1-Docosahexenoylglycerophosphocholine (Delta 4, 7, 10, 13, 16, 19), Sn1-Lpc (22:6) [extracellular] | several | 7.6.2.2, 7.6.2.1 | ABCB4 or ATP8B1 or ATP8B2 or ABCA1 or ATP10A | 9070263, 11355874, 25947375
MAR11674: ABC-type xenobiotic transporter | 1-Docosahexenoylglycerophosphocholine (Delta 4, 7, 10, 13, 16, 19), Sn1-Lpc (22:6) [extracellular] => 1-Docosahexenoylglycerophosphocholine (Delta 4, 7, 10, 13, 16, 19), Sn1-Lpc (22:6) [cytosol] | several | 7.6.2.2, 7.6.2.1 | - | 10856719
MAR11588: Transport of 2-Linoleoylglycerophosphocholine | ATP [cytosol] + H2O [cytosol] + 2-Linoleoylglycerophosphocholine [cytosol] => ADP [cytosol] + H+ [cytosol] + Pi [cytosol] + 2-Linoleoylglycerophosphocholine [extracellular] | several | 7.6.2.2, 7.6.2.1 | ABCB4 or ATP8B1 or ATP8B2 or ABCA1 or ATP10A | 9070263, 11355874, 25947375
MAR11653: Transport of 2-Linoleoylglycerophosphocholine, Vescicular | 2-Linoleoylglycerophosphocholine [extracellular] => 2-Linoleoylglycerophosphocholine [cytosol] | several | - | - | 10856719
MAR11589: Transport of 2-Oleoylglycerophosphocholine | ATP [cytosol] + H2O [cytosol] + 2-Oleoylglycerophosphocholine [cytosol] => ADP [cytosol] + H+ [cytosol] + Pi [cytosol] + 2-Oleoylglycerophosphocholine [extracellular] | several | 7.6.2.2, 7.6.2.1 | ABCB4 or ATP8B1 or ATP8B2 or ABCA1 or ATP10A | 9070263, 11355874, 25947375
MAR11654: Transport of 2-Oleoylglycerophosphocholine, Vescicular | 2-Oleoylglycerophosphocholine [extracellular] => 2-Oleoylglycerophosphocholine [cytosol] | several | - | - | 10856719
MAR11590: Transport of 2-Stearoylglycerophosphocholine | ATP [cytosol] + H2O [cytosol] + 2-Stearoylglycerophosphocholine [cytosol] => ADP [cytosol] + H+ [cytosol] + Pi [cytosol] + 2-Stearoylglycerophosphocholine [extracellular] | several | 7.6.2.2, 7.6.2.1 | ABCB4 or ATP8B1 or ATP8B2 or ABCA1 or ATP10A | 9070263, 11355874, 25947375
MAR11655: Transport of 2-Stearoylglycerophosphocholine, Vescicular | 2-Stearoylglycerophosphocholine [extracellular] => 2-Stearoylglycerophosphocholine [cytosol] | several | - | - | 10856719
MAR11591: Transport of 1-Arachidonoyl-Glycero-3-Phosphocholine | ATP [cytosol] + H2O [cytosol] + 1-Arachidonoyl-Glycero-3-Phosphocholine [cytosol] => ADP [cytosol] + H+ [cytosol] + Pi [cytosol] + 1-Arachidonoyl-Glycero-3-Phosphocholine [extracellular] | several | 7.6.2.2, 7.6.2.1 | ABCB4 or ATP8B1 or ATP8B2 or ABCA1 or ATP10A | 9070263, 11355874, 25947375
MAR11656: Transport of 1-Arachidonoyl-Glycero-3-Phosphocholine, Vescicular | 1-Arachidonoyl-Glycero-3-Phosphocholine [extracellular] => 1-Arachidonoyl-Glycero-3-Phosphocholine [cytosol] | several | - | - | 10856719
MAR11592: Transport of 1-Docosahexaenoylglycerophosphocholine | ATP [cytosol] + H2O [cytosol] + 1-Docosahexaenoylglycerophosphocholine [cytosol] => ADP [cytosol] + H+ [cytosol] + Pi [cytosol] + 1-Docosahexaenoylglycerophosphocholine [extracellular] | several | 7.6.2.2, 7.6.2.1 | ABCB4 or ATP8B1 or ATP8B2 or ABCA1 or ATP10A | 9070263, 11355874, 25947375
MAR11657: Transport of 1-Docosahexaenoylglycerophosphocholine, Vescicular | 1-Docosahexaenoylglycerophosphocholine [extracellular] => 1-Docosahexaenoylglycerophosphocholine [cytosol] | several | - | - | 10856719
MAR11593: Transport of 1-Eicosadienoylglycerophosphocholine (Delta 11, 14) | ATP [cytosol] + H2O [cytosol] + 1-Eicosadienoylglycerophosphocholine (Delta 11,14) [cytosol] => ADP [cytosol] + H+ [cytosol] + Pi [cytosol] + 1-Eicosadienoylglycerophosphocholine (Delta 11,14) [extracellular] | several | 7.6.2.2, 7.6.2.1 | ABCB4 or ATP8B1 or ATP8B2 or ABCA1 or ATP10A | 9070263, 11355874, 25947375
MAR11658: Transport of 1-Eicosadienoylglycerophosphocholine (Delta 11, 14), Vescicular | 1-Eicosadienoylglycerophosphocholine (Delta 11,14) [extracellular] => 1-Eicosadienoylglycerophosphocholine (Delta 11,14) [cytosol] | several | - | - | 10856719
MAR11594: Transport of 1-Eicosatrienoylglycerophosphocholine (Delta 11, 14, 17) | ATP [cytosol] + H2O [cytosol] + 1-Eicosatrienoylglycerophosphocholine (Delta 11, 14, 17) [cytosol] => ADP [cytosol] + H+ [cytosol] + Pi [cytosol] + 1-Eicosatrienoylglycerophosphocholine (Delta 11, 14, 17) [extracellular] | several | 7.6.2.2, 7.6.2.1 | ABCB4 or ATP8B1 or ATP8B2 or ABCA1 or ATP10A | 9070263, 11355874, 25947375
MAR11659: transport of 1-Eicosatrienoylglycerophosphocholine (cytosol to extracellular) | 1-Eicosatrienoylglycerophosphocholine (Delta 11, 14, 17) [extracellular] => 1-Eicosatrienoylglycerophosphocholine (Delta 11, 14, 17) [cytosol] | several | - | - | 10856719
MAR11595: Transport of 1-Heptadecanoylglycerophosphocholine | ATP [cytosol] + H2O [cytosol] + 1-Heptadecanoylglycerophosphocholine [cytosol] => ADP [cytosol] + H+ [cytosol] + Pi [cytosol] + 1-Heptadecanoylglycerophosphocholine [extracellular] | several | 7.6.2.2, 7.6.2.1 | ABCB4 or ATP8B1 or ATP8B2 or ABCA1 or ATP10A | 9070263, 11355874, 25947375
MAR11660: Transport of 1-Heptadecanoylglycerophosphocholine, Vescicular | 1-Heptadecanoylglycerophosphocholine [extracellular] => 1-Heptadecanoylglycerophosphocholine [cytosol] | several | - | - | 10856719
MAR11596: Transport of 1-Linoleoylglycerophosphocholine (Delta 9, 12) | ATP [cytosol] + H2O [cytosol] + 1-Linoleoylglycerophosphocholine (Delta 9,12) [cytosol] => ADP [cytosol] + H+ [cytosol] + Pi [cytosol] + 1-Linoleoylglycerophosphocholine (Delta 9,12) [extracellular] | several | 7.6.2.2, 7.6.2.1 | ABCB4 or ATP8B1 or ATP8B2 or ABCA1 or ATP10A | 9070263, 11355874, 25947375
MAR11661: Transport of 1-Linoleoylglycerophosphocholine (Delta 9, 12), Vescicular | 1-Linoleoylglycerophosphocholine (Delta 9,12) [extracellular] => 1-Linoleoylglycerophosphocholine (Delta 9,12) [cytosol] | several | 7.6.2.2, 7.6.2.1 | - | 10856719
MAR11597: Transport of 1-Myristoylglycerophosphocholine | ATP [cytosol] + H2O [cytosol] + 1-Myristoylglycerophosphocholine [cytosol] => ADP [cytosol] + H+ [cytosol] + Pi [cytosol] + 1-Myristoylglycerophosphocholine [extracellular] | several | 7.6.2.2, 7.6.2.1 | ABCB4 or ATP8B1 or ATP8B2 or ABCA1 or ATP10A | 9070263, 11355874, 25947375
MAR11662: Transport of 1-Myristoylglycerophosphocholine, Vescicular | 1-Myristoylglycerophosphocholine [extracellular] => 1-Myristoylglycerophosphocholine [cytosol] | several | - | - | 10856719
MAR11598: Transport of 1-Pentadecanoylglycerophosphocholine, Sn1-Lpc (15:0) | ATP [cytosol] + H2O [cytosol] + 1-Pentadecanoylglycerophosphocholine, Sn1-Lpc (15:0) [cytosol] => ADP [cytosol] + H+ [cytosol] + Pi [cytosol] + 1-Pentadecanoylglycerophosphocholine, Sn1-Lpc (15:0) [extracellular] | several | 7.6.2.2, 7.6.2.1 | ABCB4 or ATP8B1 or ATP8B2 or ABCA1 or ATP10A | 9070263, 11355874, 25947375
MAR11663: Transport of 1-Pentadecanoylglycerophosphocholine, Sn1-Lpc (15:0), Vescicular | 1-Pentadecanoylglycerophosphocholine, Sn1-Lpc (15:0) [extracellular] => 1-Pentadecanoylglycerophosphocholine, Sn1-Lpc (15:0) [cytosol] | several | - | - | 10856719
MAR11599: transport of 1-Octadeca-Trienoylglycerophosphocholine (cytosol to extracellular) | ATP [cytosol] + H2O [cytosol] + 1-Octadeca-Trienoylglycerophosphocholine, Sn1-Lpc (18:3, Delta 9, 12, 15) [cytosol] => ADP [cytosol] + H+ [cytosol] + Pi [cytosol] + 1-Octadeca-Trienoylglycerophosphocholine, Sn1-Lpc (18:3, Delta 9, 12, 15) [extracellular] | several | 7.6.2.2, 7.6.2.1 | ABCB4 or ATP8B1 or ATP8B2 or ABCA1 or ATP10A | 9070263, 11355874, 25947375
MAR11664: transport of 1-Octadeca-Trienoylglycerophosphocholine (cytosol to extracellular) | 1-Octadeca-Trienoylglycerophosphocholine, Sn1-Lpc (18:3, Delta 9, 12, 15) [extracellular] => 1-Octadeca-Trienoylglycerophosphocholine, Sn1-Lpc (18:3, Delta 9, 12, 15) [cytosol] | several | - | - | 10856719
MAR11600: transport of 1-Octadeca-Trienoylglycerophosphocholine (cytosol to extracellular) | ATP [cytosol] + H2O [cytosol] + 1-Octadeca-Trienoylglycerophosphocholine, Sn1-Lpc (18:3, Delta 6, 9, 12) [cytosol] => ADP [cytosol] + H+ [cytosol] + Pi [cytosol] + 1-Octadeca-Trienoylglycerophosphocholine, Sn1-Lpc (18:3, Delta 6, 9, 12) [extracellular] | several | 7.6.2.2, 7.6.2.1 | ABCB4 or ATP8B1 or ATP8B2 or ABCA1 or ATP10A | 9070263, 11355874, 25947375
MAR11665: transport of 1-Octadeca-Trienoylglycerophosphocholine (cytosol to extracellular) | 1-Octadeca-Trienoylglycerophosphocholine, Sn1-Lpc (18:3, Delta 6, 9, 12) [extracellular] => 1-Octadeca-Trienoylglycerophosphocholine, Sn1-Lpc (18:3, Delta 6, 9, 12) [cytosol] | several | - | - | 10856719
MAR11601: Transport of 1-NoNADecanoylglycerophosphocholine, Sn1-Lpc (19:0) | ATP [cytosol] + H2O [cytosol] + 1-Nonadecanoylglycerophosphocholine, Sn1-Lpc (19:0) [cytosol] => ADP [cytosol] + H+ [cytosol] + Pi [cytosol] + 1-Nonadecanoylglycerophosphocholine, Sn1-Lpc (19:0) [extracellular] | several | 7.6.2.2, 7.6.2.1 | ABCB4 or ATP8B1 or ATP8B2 or ABCA1 or ATP10A | 9070263, 11355874, 25947375
MAR11666: Transport of 1-NoNADecanoylglycerophosphocholine, Sn1-Lpc (19:0), Vescicular | 1-Nonadecanoylglycerophosphocholine, Sn1-Lpc (19:0) [extracellular] => 1-Nonadecanoylglycerophosphocholine, Sn1-Lpc (19:0) [cytosol] | several | 7.6.2.2, 7.6.2.1 | - | 10856719
MAR11602: Transport of 1-Eicosenoylglycerophosphocholine (Delta 11) , Sn1-Lpc (20:1) | ATP [cytosol] + H2O [cytosol] + 1-Eicosenoylglycerophosphocholine (Delta 11) ,Sn1-Lpc (20:1) [cytosol] => ADP [cytosol] + H+ [cytosol] + Pi [cytosol] + 1-Eicosenoylglycerophosphocholine (Delta 11) ,Sn1-Lpc (20:1) [extracellular] | several | 7.6.2.2, 7.6.2.1 | ABCB4 or ATP8B1 or ATP8B2 or ABCA1 or ATP10A | 9070263, 11355874, 25947375
MAR11667: transport of 1-Eicosenoylglycerophosphocholine... (cytosol to extracellular) | 1-Eicosenoylglycerophosphocholine (Delta 11) ,Sn1-Lpc (20:1) [extracellular] => 1-Eicosenoylglycerophosphocholine (Delta 11) ,Sn1-Lpc (20:1) [cytosol] | several | 7.6.2.2, 7.6.2.1 | - | 10856719
MAR11603: ABC-type xenobiotic transporter | ATP [cytosol] + H2O [cytosol] + 1-Dihomo-Linolenoylglycerophosphocholine (20:3, Delta 8, 11, 14), Lysopc A C20:3 [cytosol] => ADP [cytosol] + H+ [cytosol] + Pi [cytosol] + 1-Dihomo-Linolenoylglycerophosphocholine (20:3, Delta 8, 11, 14), Lysopc A C20:3 [extracellular] | several | 7.6.2.2, 7.6.2.1 | ABCB4 or ATP8B1 or ATP8B2 or ABCA1 or ATP10A | 9070263, 11355874, 25947375
MAR11668: ABC-type xenobiotic transporter | 1-Dihomo-Linolenoylglycerophosphocholine (20:3, Delta 8, 11, 14), Lysopc A C20:3 [extracellular] => 1-Dihomo-Linolenoylglycerophosphocholine (20:3, Delta 8, 11, 14), Lysopc A C20:3 [cytosol] | several | 7.6.2.2, 7.6.2.1 | - | 10856719
MAR11604: transport of 1-Eicosatetraenoylglycerophosphocholine... (cytosol to extracellular) | ATP [cytosol] + H2O [cytosol] + 1-Eicosatetraenoylglycerophosphocholine (Delta 8, 11, 14, 17), Sn1-Lpc (20:4) [cytosol] => ADP [cytosol] + H+ [cytosol] + Pi [cytosol] + 1-Eicosatetraenoylglycerophosphocholine (Delta 8, 11, 14, 17), Sn1-Lpc (20:4) [extracellular] | several | 7.6.2.2, 7.6.2.1 | ABCB4 or ATP8B1 or ATP8B2 or ABCA1 or ATP10A | 9070263, 11355874, 25947375
MAR11669: ABC-type xenobiotic transporter | 1-Eicosatetraenoylglycerophosphocholine (Delta 8, 11, 14, 17), Sn1-Lpc (20:4) [extracellular] => 1-Eicosatetraenoylglycerophosphocholine (Delta 8, 11, 14, 17), Sn1-Lpc (20:4) [cytosol] | several | 7.6.2.2, 7.6.2.1 | - | 10856719
MAR11605: ABC-type xenobiotic transporter | ATP [cytosol] + H2O [cytosol] + 1-Eicosapentenoylglycerophosphocholine (Delta 5, 8, 11, 14, 17), Sn1-Lpc (20:5) [cytosol] => ADP [cytosol] + H+ [cytosol] + Pi [cytosol] + 1-Eicosapentenoylglycerophosphocholine (Delta 5, 8, 11, 14, 17), Sn1-Lpc (20:5) [extracellular] | several | 7.6.2.2, 7.6.2.1 | ABCB4 or ATP8B1 or ATP8B2 or ABCA1 or ATP10A | 9070263, 11355874, 25947375
MAR11670: ABC-type xenobiotic transporter | 1-Eicosapentenoylglycerophosphocholine (Delta 5, 8, 11, 14, 17), Sn1-Lpc (20:5) [extracellular] => 1-Eicosapentenoylglycerophosphocholine (Delta 5, 8, 11, 14, 17), Sn1-Lpc (20:5) [cytosol] | several | 7.6.2.2, 7.6.2.1 | - | 10856719
MAR11606: transport of 1-Docosatetraenoylglycerophosphocholine... (cytosol to extracellular) | ATP [cytosol] + H2O [cytosol] + 1-Docosatetraenoylglycerophosphocholine (Delta 7, 10, 13, 16), Sn1-Lpc (22:4) [cytosol] => ADP [cytosol] + H+ [cytosol] + Pi [cytosol] + 1-Docosatetraenoylglycerophosphocholine (Delta 7, 10, 13, 16), Sn1-Lpc (22:4) [extracellular] | several | 7.6.2.2, 7.6.2.1 | ABCB4 or ATP8B1 or ATP8B2 or ABCA1 or ATP10A | 9070263, 11355874, 25947375
MAR11671: ABC-type xenobiotic transporter | 1-Docosatetraenoylglycerophosphocholine (Delta 7, 10, 13, 16), Sn1-Lpc (22:4) [extracellular] => 1-Docosatetraenoylglycerophosphocholine (Delta 7, 10, 13, 16), Sn1-Lpc (22:4) [cytosol] | several | 7.6.2.2, 7.6.2.1 | - | 10856719
MAR11607: ABC-type xenobiotic transporter | ATP [cytosol] + H2O [cytosol] + 1-Docosapentenoylglycerophosphocholine (Delta 7, 10, 13, 16, 19), Sn1-Lpc (22:5)-W3 [cytosol] => ADP [cytosol] + H+ [cytosol] + Pi [cytosol] + 1-Docosapentenoylglycerophosphocholine (Delta 7, 10, 13, 16, 19), Sn1-Lpc (22:5)-W3 [extracellular] | several | 7.6.2.2, 7.6.2.1 | ABCB4 or ATP8B1 or ATP8B2 or ABCA1 or ATP10A | 9070263, 11355874, 25947375
MAR11672: ABC-type xenobiotic transporter | 1-Docosapentenoylglycerophosphocholine (Delta 7, 10, 13, 16, 19), Sn1-Lpc (22:5)-W3 [extracellular] => 1-Docosapentenoylglycerophosphocholine (Delta 7, 10, 13, 16, 19), Sn1-Lpc (22:5)-W3 [cytosol] | several | 7.6.2.2, 7.6.2.1 | - | 10856719
MAR11608: ABC-type xenobiotic transporter | ATP [cytosol] + H2O [cytosol] + 1-Docosapentenoylglycerophosphocholine (Delta 4, 7, 10, 13, 16), Sn1-Lpc (22:5)-W6 [cytosol] => ADP [cytosol] + H+ [cytosol] + Pi [cytosol] + 1-Docosapentenoylglycerophosphocholine (Delta 4, 7, 10, 13, 16), Sn1-Lpc (22:5)-W6 [extracellular] | several | 7.6.2.2, 7.6.2.1 | ABCB4 or ATP8B1 or ATP8B2 or ABCA1 or ATP10A | 9070263, 11355874, 25947375
MAR11673: ABC-type xenobiotic transporter | 1-Docosapentenoylglycerophosphocholine (Delta 4, 7, 10, 13, 16), Sn1-Lpc (22:5)-W6 [extracellular] => 1-Docosapentenoylglycerophosphocholine (Delta 4, 7, 10, 13, 16), Sn1-Lpc (22:5)-W6 [cytosol] | several | 7.6.2.2, 7.6.2.1 | - | 10856719
MAR11609: Transport of 1-Lignocericylglycerophosphocholine (24:0), Lysopc A C24 | ATP [cytosol] + H2O [cytosol] + 1-Lignocericylglycerophosphocholine (24:0), Lysopc A C24 [cytosol] => ADP [cytosol] + H+ [cytosol] + Pi [cytosol] + 1-Lignocericylglycerophosphocholine (24:0), Lysopc A C24 [extracellular] | several | 7.6.2.2, 7.6.2.1 | ABCB4 or ATP8B1 or ATP8B2 or ABCA1 or ATP10A | 9070263, 11355874, 25947375
MAR11675: transport of 1-Lignocericylglycerophosphocholine (cytosol to extracellular) | 1-Lignocericylglycerophosphocholine (24:0), Lysopc A C24 [extracellular] => 1-Lignocericylglycerophosphocholine (24:0), Lysopc A C24 [cytosol] | several | 7.6.2.2, 7.6.2.1 | - | 10856719
MAR11610: Transport of 1-Oleoylglycerophosphocholine (Delta 9) | ATP [cytosol] + H2O [cytosol] + 1-Oleoylglycerophosphocholine (Delta 9) [cytosol] => ADP [cytosol] + H+ [cytosol] + Pi [cytosol] + 1-Oleoylglycerophosphocholine (Delta 9) [extracellular] | several | 7.6.2.2, 7.6.2.1 | ABCB4 or ATP8B1 or ATP8B2 or ABCA1 or ATP10A | 9070263, 11355874, 25947375
MAR11676: Transport of 1-Oleoylglycerophosphocholine (Delta 9), Vescicular | 1-Oleoylglycerophosphocholine (Delta 9) [extracellular] => 1-Oleoylglycerophosphocholine (Delta 9) [cytosol] | several | 7.6.2.2, 7.6.2.1 | - | 10856719
MAR11611: Transport of 1-Palmitoleoylglycerophosphocholine (Delta 9) | ATP [cytosol] + H2O [cytosol] + 1-Palmitoleoylglycerophosphocholine (Delta 9) [cytosol] => ADP [cytosol] + H+ [cytosol] + Pi [cytosol] + 1-Palmitoleoylglycerophosphocholine (Delta 9) [extracellular] | several | 7.6.2.2, 7.6.2.1 | ABCB4 or ATP8B1 or ATP8B2 or ABCA1 or ATP10A | 9070263, 11355874, 25947375
MAR11678: Transport of 1-Palmitoleoylglycerophosphocholine (Delta 9), Vescicular | 1-Palmitoleoylglycerophosphocholine (Delta 9) [extracellular] => 1-Palmitoleoylglycerophosphocholine (Delta 9) [cytosol] | several | 7.6.2.2, 7.6.2.1 | - | 10856719
MAR11612: Transport of 1-Stearoylglycerophosphocholine | ATP [cytosol] + H2O [cytosol] + 1-Stearoylglycerophosphocholine [cytosol] => ADP [cytosol] + H+ [cytosol] + Pi [cytosol] + 1-Stearoylglycerophosphocholine [extracellular] | several | 7.6.2.2, 7.6.2.1 | ABCB4 or ATP8B1 or ATP8B2 or ABCA1 or ATP10A | 9070263, 11355874, 25947375
MAR11679: Transport of 1-Stearoylglycerophosphocholine, Vescicular | 1-Stearoylglycerophosphocholine [extracellular] => 1-Stearoylglycerophosphocholine [cytosol] | several | 7.6.2.2, 7.6.2.1 | - | 10856719
MAR11613: Transport of 1-Didecanoylglycerophosphoethanolamine (C12:0 Pe) | ATP [cytosol] + H2O [cytosol] + 1-Didecanoylglycerophosphoethanolamine (C12:0 Pe) [cytosol] => ADP [cytosol] + H+ [cytosol] + Pi [cytosol] + 1-Didecanoylglycerophosphoethanolamine (C12:0 Pe) [extracellular] | several | 7.6.2.1 | ATP11A or ATP11C | 25947375
MAR11680: Transport of 1-Didecanoylglycerophosphoethanolamine (C12:0 Pe), Vescicular | 1-Didecanoylglycerophosphoethanolamine (C12:0 Pe) [extracellular] => 1-Didecanoylglycerophosphoethanolamine (C12:0 Pe) [cytosol] | several | 7.6.2.2, 7.6.2.1 | - | 10856719
MAR11614: Transport of 1-Tridecanoylglycerophosphoethanolamine (C13:0 Pe) | ATP [cytosol] + H2O [cytosol] + 1-Tridecanoylglycerophosphoethanolamine (C13:0 Pe) [cytosol] => ADP [cytosol] + H+ [cytosol] + Pi [cytosol] + 1-Tridecanoylglycerophosphoethanolamine (C13:0 Pe) [extracellular] | several | 7.6.2.1 | ATP11A or ATP11C | 25947375
MAR11681: Transport of 1-Tridecanoylglycerophosphoethanolamine (C13:0 Pe), Vescicular | 1-Tridecanoylglycerophosphoethanolamine (C13:0 Pe) [extracellular] => 1-Tridecanoylglycerophosphoethanolamine (C13:0 Pe) [cytosol] | several | 7.6.2.2, 7.6.2.1 | - | 10856719
MAR11615: Transport of 1-Myristoylglycerophosphoethanolamine (C14:0 Pe) | ATP [cytosol] + H2O [cytosol] + 1-Myristoylglycerophosphoethanolamine (C14:0 Pe) [cytosol] => ADP [cytosol] + H+ [cytosol] + Pi [cytosol] + 1-Myristoylglycerophosphoethanolamine (C14:0 Pe) [extracellular] | several | 7.6.2.1 | ATP11A or ATP11C | 25947375
MAR11682: Transport of 1-Myristoylglycerophosphoethanolamine (C14:0 Pe), Vescicular | 1-Myristoylglycerophosphoethanolamine (C14:0 Pe) [extracellular] => 1-Myristoylglycerophosphoethanolamine (C14:0 Pe) [cytosol] | several | 7.6.2.2, 7.6.2.1 | - | 10856719
MAR11616: Transport of 1-Pentadecanoylglycerophosphoethanolamine (C15:0 Pe) | ATP [cytosol] + H2O [cytosol] + 1-Pentadecanoylglycerophosphoethanolamine (C15:0 Pe) [cytosol] => ADP [cytosol] + H+ [cytosol] + Pi [cytosol] + 1-Pentadecanoylglycerophosphoethanolamine (C15:0 Pe) [extracellular] | several | 7.6.2.1 | ATP11A or ATP11C | 25947375
MAR11683: Transport of 1-Pentadecanoylglycerophosphoethanolamine (C15:0 Pe), Vescicular | 1-Pentadecanoylglycerophosphoethanolamine (C15:0 Pe) [extracellular] => 1-Pentadecanoylglycerophosphoethanolamine (C15:0 Pe) [cytosol] | several | 7.6.2.2, 7.6.2.1 | - | 10856719
MAR11617: Transport of 1-Hexadecenoylglycerophosphoethanolamine (C16:1 Pe, Delta 9) | ATP [cytosol] + H2O [cytosol] + 1-Hexadecenoylglycerophosphoethanolamine (C16:1 Pe, Delta 9) [cytosol] => ADP [cytosol] + H+ [cytosol] + Pi [cytosol] + 1-Hexadecenoylglycerophosphoethanolamine (C16:1 Pe, Delta 9) [extracellular] | several | 7.6.2.1 | ATP11A or ATP11C | 25947375
MAR11684: transport of 1-Hexadecenoylglycerophosphoethanolamine (cytosol to extracellular) | 1-Hexadecenoylglycerophosphoethanolamine (C16:1 Pe, Delta 9) [extracellular] => 1-Hexadecenoylglycerophosphoethanolamine (C16:1 Pe, Delta 9) [cytosol] | several | 7.6.2.2, 7.6.2.1 | - | 10856719
MAR11618: Transport of 1-Heptadecanoylglycerophosphoethanolamine (C17:0 Pe) | ATP [cytosol] + H2O [cytosol] + 1-Heptadecanoylglycerophosphoethanolamine (C17:0 Pe) [cytosol] => ADP [cytosol] + H+ [cytosol] + Pi [cytosol] + 1-Heptadecanoylglycerophosphoethanolamine (C17:0 Pe) [extracellular] | several | 7.6.2.1 | ATP11A or ATP11C | 25947375
MAR11685: Transport of 1-Heptadecanoylglycerophosphoethanolamine (C17:0 Pe), Vescicular | 1-Heptadecanoylglycerophosphoethanolamine (C17:0 Pe) [extracellular] => 1-Heptadecanoylglycerophosphoethanolamine (C17:0 Pe) [cytosol] | several | 7.6.2.2, 7.6.2.1 | - | 10856719
MAR11619: 1-Eicosatrienoylglycerophosphoethanolamine (Delta 11, 14, 17), Lpe (20:3) | ATP [cytosol] + H2O [cytosol] + 1-Eicosatrienoylglycerophosphoethanolamine (Delta 11, 14, 17), Lpe (20:3) [cytosol] => ADP [cytosol] + H+ [cytosol] + Pi [cytosol] + 1-Eicosatrienoylglycerophosphoethanolamine (Delta 11, 14, 17), Lpe (20:3) [extracellular] | several | 7.6.2.1 | ATP11A or ATP11C | 25947375
MAR11686: transport of 1-Eicosatrienoylglycerophosphoethanolami... (cytosol to extracellular) | 1-Eicosatrienoylglycerophosphoethanolamine (Delta 11, 14, 17), Lpe (20:3) [extracellular] => 1-Eicosatrienoylglycerophosphoethanolamine (Delta 11, 14, 17), Lpe (20:3) [cytosol] | several | 7.6.2.2, 7.6.2.1 | - | 10856719
MAR11620: transport of 1-Docosahexenoylglyceroethanolamine... (cytosol to extracellular) | ATP [cytosol] + H2O [cytosol] + 1-Docosahexenoylglyceroethanolamine (Delta 4, 7, 10, 13, 16, 19), Lpe (22:6) [cytosol] => ADP [cytosol] + H+ [cytosol] + Pi [cytosol] + 1-Docosahexenoylglyceroethanolamine (Delta 4, 7, 10, 13, 16, 19), Lpe (22:6) [extracellular] | several | 7.6.2.1 | ATP11A or ATP11C | 25947375
MAR11687: ABC-type xenobiotic transporter | 1-Docosahexenoylglyceroethanolamine (Delta 4, 7, 10, 13, 16, 19), Lpe (22:6) [extracellular] => 1-Docosahexenoylglyceroethanolamine (Delta 4, 7, 10, 13, 16, 19), Lpe (22:6) [cytosol] | several | 7.6.2.2, 7.6.2.1 | - | 10856719
MAR11621: Transport of 2-Linoleoylglycerophosphoethanolamine | ATP [cytosol] + H2O [cytosol] + 2-Linoleoylglycerophosphoethanolamine [cytosol] => ADP [cytosol] + H+ [cytosol] + Pi [cytosol] + 2-Linoleoylglycerophosphoethanolamine [extracellular] | several | 7.6.2.1 | ATP11A or ATP11C | 25947375
MAR11688: Transport of 2-Linoleoylglycerophosphoethanolamine, Vescicular | 2-Linoleoylglycerophosphoethanolamine [extracellular] => 2-Linoleoylglycerophosphoethanolamine [cytosol] | several | 7.6.2.2, 7.6.2.1 | - | 10856719
MAR11622: Transport of 1-Arachidonoyl-Sn-Glycero-3-Phosphoethanolamine | ATP [cytosol] + H2O [cytosol] + 1-Arachidonoyl-Sn-Glycero-3-Phosphoethanolamine [cytosol] => ADP [cytosol] + H+ [cytosol] + Pi [cytosol] + 1-Arachidonoyl-Sn-Glycero-3-Phosphoethanolamine [extracellular] | several | 7.6.2.1 | ATP11A or ATP11C | 25947375
MAR11689: Transport of 1-Arachidonoyl-Sn-Glycero-3-Phosphoethanolamine, Vescicular | 1-Arachidonoyl-Sn-Glycero-3-Phosphoethanolamine [extracellular] => 1-Arachidonoyl-Sn-Glycero-3-Phosphoethanolamine [cytosol] | several | 7.6.2.2, 7.6.2.1 | - | 10856719
MAR11623: Transport of 1-Dihomo-Linolenoylglycerophosphoethanolamine (20:3, Delta 8, 11, 14) | ATP [cytosol] + H2O [cytosol] + 1-Dihomo-Linolenoylglycerophosphoethanolamine (20:3, Delta 8, 11, 14) [cytosol] => ADP [cytosol] + H+ [cytosol] + Pi [cytosol] + 1-Dihomo-Linolenoylglycerophosphoethanolamine (20:3, Delta 8, 11, 14) [extracellular] | several | 7.6.2.1 | ATP11A or ATP11C | 25947375
MAR11690: ABC-type xenobiotic transporter | 1-Dihomo-Linolenoylglycerophosphoethanolamine (20:3, Delta 8, 11, 14) [extracellular] => 1-Dihomo-Linolenoylglycerophosphoethanolamine (20:3, Delta 8, 11, 14) [cytosol] | several | 7.6.2.2, 7.6.2.1 | - | 10856719
MAR11624: Transport of 1-Linoleoylglycerophosphoethanolamine (Delta 9, 12) | ATP [cytosol] + H2O [cytosol] + 1-Linoleoylglycerophosphoethanolamine (Delta 9,12) [cytosol] => ADP [cytosol] + H+ [cytosol] + Pi [cytosol] + 1-Linoleoylglycerophosphoethanolamine (Delta 9,12) [extracellular] | several | 7.6.2.1 | ATP11A or ATP11C | 25947375
MAR11691: Transport of 1-Linoleoylglycerophosphoethanolamine (Delta 9, 12), Vescicular | 1-Linoleoylglycerophosphoethanolamine (Delta 9,12) [extracellular] => 1-Linoleoylglycerophosphoethanolamine (Delta 9,12) [cytosol] | several | 7.6.2.2, 7.6.2.1 | - | 10856719
MAR11625: Transport of 1-Palmitoylglycerophosphoethanolamine | ATP [cytosol] + H2O [cytosol] + 1-Palmitoylglycerophosphoethanolamine [cytosol] => ADP [cytosol] + H+ [cytosol] + Pi [cytosol] + 1-Palmitoylglycerophosphoethanolamine [extracellular] | several | 7.6.2.1 | ATP11A or ATP11C | 25947375
MAR11693: Transport of 1-Palmitoylglycerophosphoethanolamine, Vescicular | 1-Palmitoylglycerophosphoethanolamine [extracellular] => 1-Palmitoylglycerophosphoethanolamine [cytosol] | several | 7.6.2.1 | - | 10856719
MAR11626: Transport of 1-Oleoylglycerophosphoethanolamine (Delta 9) | ATP [cytosol] + H2O [cytosol] + 1-Oleoylglycerophosphoethanolamine (Delta 9) [cytosol] => ADP [cytosol] + H+ [cytosol] + Pi [cytosol] + 1-Oleoylglycerophosphoethanolamine (Delta 9) [extracellular] | several | 7.6.2.1 | ATP11A or ATP11C | 25947375
MAR11692: Transport of 1-Oleoylglycerophosphoethanolamine (Delta 9), Vescicular | 1-Oleoylglycerophosphoethanolamine (Delta 9) [extracellular] => 1-Oleoylglycerophosphoethanolamine (Delta 9) [cytosol] | several | 7.6.2.1 | - | 10856719
MAR11627: Transport of 1-Palmitoylglycerophosphocholine | ATP [cytosol] + H2O [cytosol] + 1-Palmitoylglycerophosphocholine [cytosol] => ADP [cytosol] + H+ [cytosol] + Pi [cytosol] + 1-Palmitoylglycerophosphocholine [extracellular] | several | 7.6.2.2, 7.6.2.1 | ABCB4 or ATP8B1 or ATP8B2 or ABCA1 or ATP10A | 9070263, 11355874, 25947375
MAR11677: Transport of 1-Palmitoylglycerophosphocholine, Vescicular | 1-Palmitoylglycerophosphocholine [extracellular] => 1-Palmitoylglycerophosphocholine [cytosol] | several | 7.6.2.2, 7.6.2.1 | - | 10856719
MAR11628: Transport of 1-Stearoylglycerophosphoethanolamine | ATP [cytosol] + H2O [cytosol] + 1-Stearoylglycerophosphoethanolamine [cytosol] => ADP [cytosol] + H+ [cytosol] + Pi [cytosol] + 1-Stearoylglycerophosphoethanolamine [extracellular] | several | 7.6.2.1 | ATP11A or ATP11C | 25947375
MAR11694: Transport of 1-Stearoylglycerophosphoethanolamine, Vescicular | 1-Stearoylglycerophosphoethanolamine [extracellular] => 1-Stearoylglycerophosphoethanolamine [cytosol] | several | 7.6.2.1 | - | 10856719
MAR11775: Facilitated Diffusion via Aquaporin into Extracellular Space | methylamine [cytosol] <=> methylamine [extracellular] | several | 7.6.2.2 | AQP8 | 15948717
MAR11803: Rh (methylamine) | H+ [cytosol] + methylamine [extracellular] <=> H+ [extracellular] + methylamine [cytosol] | several | - | RHBG or RHCG | -
MAR11808: Uptake via Octn2 Transporter into Extracellular Space | hexadecenoylcarnitine(9) [extracellular] + Na+ [extracellular] => hexadecenoylcarnitine(9) [cytosol] + Na+ [cytosol] | several | - | SLC1A5 or SLC22A5 | 9685390, 11306651
MAR11948: Passive Diffusion into Extracellular Space | hexadecenoylcarnitine(9) [cytosol] <=> hexadecenoylcarnitine(9) [extracellular] | several | - | - | 26037250
MAR11815: Transport As Vitamin D | calcitriol [extracellular] => calcitriol [cytosol] | several | - | SCARB1 or CD36 | -